2013020.0 (lanl/friendlyNets): Purine metabolism
Organism: Bifidobacterium sp. N4G05
51 reactions and 33 genes.
The model file names no subsystems; reactions are grouped by the subsystem or pathway that their identifiers have in BiGG, VMH, KEGG or MetaCyc, so a group may be only a fragment of its pathway.

- XTP + H2O -> XMP + PPi + 2 H+ in the cytosol. XTP pyrophosphohydrolase (EC 3.6.1.-, 3.6.1.19, 3.6.1.66), encoded by WP_099594885.1.
- H2O + ATP + L-Glutamine + XMP -> PPi + AMP + L-Glutamate + 3 H+ + GMP in the cytosol. Xanthosine-5'-phosphate:L-glutamine amido-ligase (AMP-forming) (EC 6.3.5.2), encoded by WP_033501228.1 or WP_033501228.1.
- GMP + H2O -> Guanosine + Phosphate in the cytosol. Guanosine 5'-monophosphate phosphohydrolase (EC 3.1.3.5), encoded by WP_065447412.1.
- H2O + Guanosine <-> D-Ribose + Guanine in the cytosol. Guanosine ribohydrolase (EC 3.2.2.1, 3.2.2.8), encoded by WP_099571362.1 or WP_099595077.1.
- Xanthosine + H2O <-> D-Ribose + XAN in the cytosol. Xanthosine ribohydrolase (EC 3.2.2.1, 3.2.2.8), encoded by WP_099571362.1 or WP_099595077.1.
- H2O + Inosine <-> D-Ribose + HYXN in the cytosol. Inosine ribohydrolase (EC 3.2.2.1, 3.2.2.2, 3.2.2.8), encoded by WP_099571362.1 or WP_099595077.1.
- PRPP + HYXN -> IMP + PPi + H+ in the cytosol. IMP:diphosphate phospho-D-ribosyltransferase (EC 2.4.2.8), encoded by WP_180753349.1.
- GTP + L-Aspartate + IMP -> Phosphate + GDP + 2 H+ + Adenylosuccinate in the cytosol. IMP:L-aspartate ligase (GDP-forming) (EC 6.3.4.4), encoded by WP_099595689.1.
- Adenylosuccinate <-> Fumarate + AMP in the cytosol. N6-(1,2-dicarboxyethyl)AMP AMP-lyase (fumarate-forming) (EC 4.3.2.2), encoded by WP_099595450.1 or WP_099595450.1.
- SAICAR <-> H+ + Fumarate + AICAR in the cytosol. 1-(5'-Phosphoribosyl)-5-amino-4-(N-succinocarboxamide)-imidazole AMP-lyase (EC 4.3.2.2), encoded by WP_099595450.1.
- AICAR + PPi + H+ <-> 5-Amino-4-imidazolecarboxyamide + PRPP in the cytosol. 1-(5'-Phosphoribosyl)-5-amino-4-imidazolecarboxamide:pyrophosphate phosphoribosyltransferase (EC 2.4.2.7), encoded by WP_099595630.1.
- PRPP + Adenine -> PPi + AMP + H+ in the cytosol. AMP:diphosphate phospho-D-ribosyltransferase (EC 2.4.2.7, 2.4.2.8), encoded by WP_099595630.1.
- H2O + L-Glutamine + PRPP -> 5-Phosphoribosylamine + PPi + L-Glutamate + H+ in the cytosol. 5-phosphoribosylamine:diphosphate phospho-alpha-D-ribosyltransferase (glutamate-amidating) (EC 2.4.2.14), encoded by WP_099595480.1.
- ATP + Glycine + 5-Phosphoribosylamine -> GAR + ADP + Phosphate + H+ in the cytosol. 5-Phospho-D-ribosylamine:glycine ligase (ADP-forming) (EC 6.3.4.13), encoded by WP_099595482.1.
- Guanine + PRPP -> PPi + H+ + GMP in the cytosol. GMP:diphosphate 5-phospho-alpha-D-ribosyltransferase (EC 2.4.2.22, 2.4.2.7, 2.4.2.8), encoded by WP_180753349.1.
- ATP + H+ + GMP <-> ADP + GDP in the cytosol. ATP:GMP phosphotransferase (EC 2.7.4.8), encoded by WP_099570802.1.
- PRPP + XAN -> PPi + H+ + XMP in the cytosol. XMP:pyrophosphate phosphoribosyltransferase (EC 2.4.2.22, 2.4.2.8), encoded by WP_099570664.1.
- H2O + XMP -> Phosphate + Xanthosine in the cytosol. Xanthosine 5'-phosphate phosphohydrolase (EC 3.1.3.5), encoded by WP_065447412.1.
- H2O + NAD + IMP <-> NADH + H+ + XMP in the cytosol. IMP:NAD+ oxidoreductase (EC 1.1.1.205), encoded by WP_004221934.1 or WP_003835694.1.
- 10-Formyltetrahydrofolate + AICAR <-> Tetrahydrofolate + FAICAR in the cytosol. 10-Formyltetrahydrofolate:5'-phosphoribosyl-5-amino-4-imidazolecarboxamide formyltransferase (EC 2.1.2.3), encoded by WP_099595628.1.
- H2O + IMP <-> FAICAR in the cytosol. IMP 1,2-hydrolase (decyclizing) (EC 2.1.2.3, 3.5.4.10), encoded by WP_099595628.1.
- H2O + IMP -> Inosine + Phosphate in the cytosol. Inosine 5'-monophosphate phosphohydrolase (EC 3.1.3.5, 3.1.3.99), encoded by WP_065447412.1.
- Guanosine 3',5'-bis(diphosphate) + H2O -> GDP + PPi in the cytosol. guanosine-3',5'-bis(diphosphate) 3'-diphosphohydrolase (EC 3.1.7.2), encoded by WP_099595141.1.
- ITP + H2O -> PPi + 2 H+ + IMP in the cytosol. Inosine 5'-triphosphate pyrophosphohydrolase (EC 3.6.1.-, 3.6.1.19, 3.6.1.8), encoded by WP_099594885.1.
- ATP + AMP + H+ <-> 2 ADP in the cytosol. ATP:AMP phosphotransferase (EC 2.7.4.3), encoded by WP_099570956.1.
- GTP + trdrd -> H2O + dGTP + trdox in the cytosol. 2'-Deoxyguanosine 5'-triphosphate:oxydized-thioredoxin 2'-oxidoreductase (EC 1.17.4.2), encoded by WP_099571425.1.
- dGTP + Pyruvate <-> dGDP + Phosphoenolpyruvate + H+ in the cytosol. dGTP:pyruvate 2-O-phosphotransferase (EC 2.7.1.40), encoded by WP_033501733.1.
- Pyruvate + dATP <-> Phosphoenolpyruvate + H+ + dADP in the cytosol. dATP:pyruvate 2-O-phosphotransferase (EC 2.7.1.40), encoded by WP_033501733.1.
- dAMP + ATP + H+ <-> ADP + dADP in the cytosol. ATP:dAMP phosphotransferase (EC 2.7.4.11, 2.7.4.3), encoded by WP_099570956.1.
- ATP + H+ + dGMP <-> ADP + dGDP in the cytosol. ATP:(d)GMP phosphotransferase (EC 2.7.4.12, 2.7.4.8), encoded by WP_099570802.1.
- H2O + dGTP -> PPi + 2 H+ + dGMP in the cytosol. 2'-Deoxyguanosine 5'-triphosphate diphosphohydrolase (EC 3.6.1.-, 3.6.1.19), encoded by WP_099595590.1.
- dGMP + H2O -> Deoxyguanosine + Phosphate in the cytosol. 2'-Deoxyguanosine 5'-monophosphate phosphohydrolase (EC 3.1.3.5), encoded by WP_065447412.1.
- AppppA + H2O <-> ATP + AMP + H+ in the cytosol. P1,P4-bis(5'-adenosyl)-tetraphosphate adenylohydrolase (EC 3.6.1.17, 3.6.1.61), encoded by WP_180753446.1.
- ADPribose + H2O -> AMP + 2 H+ + ribose-5-phosphate in the cytosol. ADPribose ribophosphohydrolase (EC 3.6.1.-, 3.6.1.13, 3.6.1.21), encoded by WP_099595343.1.
- ADP + trdrd -> H2O + dADP + trdox in the cytosol. 2'-Deoxyadenosine 5'-diphosphate:oxidized-thioredoxin 2'-oxidoreductase (EC 1.17.4.1), encoded by WP_039197969.1 and WP_099595768.1 and WP_099595767.1.
- Pyruvate + GTP -> GDP + Phosphoenolpyruvate + H+ in the cytosol. GTP:pyruvate 2-O-phosphotransferase (EC 2.7.1.40), encoded by WP_033501733.1.
- ATP + GTP -> Guanosine 5'-triphosphate,3'-diphosphate + AMP + 2 H+ in the cytosol. ATP:GTP 3'-diphosphotransferase (EC 2.7.6.5), encoded by WP_099595141.1 or WP_099571274.1.
- N-Formyl-GAR + H2O + ATP + L-Glutamine -> ADP + Phosphate + L-Glutamate + H+ + 5'-Phosphoribosylformylglycinamidine in the cytosol. 5'-Phosphoribosylformylglycinamide:L-glutamine amido-ligase (ADP-forming) (EC 6.3.5.3), encoded by WP_099595477.1 and WP_099595477.1.
- 5'-Phosphoribosylformylglycinamidine + ATP -> AIR + ADP + Phosphate + H+ in the cytosol. 2-(Formamido)-N1-(5-phosphoribosyl)acetamidine cyclo-ligase (ADP-forming) (EC 6.3.3.1), encoded by WP_080788330.1.
- ATP + H2CO3 + AIR -> ADP + Phosphate + H+ + 5-phosphoribosyl-5-carboxyaminoimidazole in the cytosol. 5-amino-1-(5-phospho-D-ribosyl)imidazole:carbon-dioxide ligase (ADP-forming) (EC 6.3.4.18), encoded by WP_099595484.1.
- 5-phosphoribosyl-5-carboxyaminoimidazole <-> 5'-Phosphoribosyl-4-carboxy-5-aminoimidazole in the cytosol. 5-carboxyamino-1-(5-phospho-D-ribosyl)imidazole carboxymutase (EC 5.4.99.18), encoded by WP_003836415.1.
- 5'-Phosphoribosyl-4-carboxy-5-aminoimidazole + ATP + L-Aspartate -> SAICAR + ADP + Phosphate + H+ in the cytosol. 1-(5-Phosphoribosyl)-5-amino-4-carboxyimidazole:L-aspartate ligase (ADP-forming) (EC 6.3.2.6), encoded by WP_099595475.1.
- H2O + dAMP -> Deoxyadenosine + Phosphate in the cytosol. 2'-Deoxyadenosine 5'-monophosphate phosphohydrolase (EC 3.1.3.5), encoded by WP_065447412.1.
- H2O + GTP -> PPi + 2 H+ + GMP in the cytosol. GTP diphosphohydrolase (diphosphate-forming) (EC 3.6.1.19, 3.6.1.8), encoded by WP_099595590.1.
- GDP + trdrd -> H2O + dGDP + trdox in the cytosol. 2'-Deoxyguanosine 5'-diphosphate:oxidized-thioredoxin 2'-oxidoreductase (EC 1.17.4.1), encoded by (WP_039197969.1 and WP_099595768.1 and WP_099595767.1) or WP_099595013.1.
- H2O + ATP -> PPi + AMP + 2 H+ in the cytosol. ATP diphosphohydrolase (diphosphate-forming) (EC 3.6.1.8), encoded by WP_099595590.1.
- dITP + H2O -> dIMP + PPi + 2 H+ in the cytosol. 2'-Deoxyinosine-5'-triphosphate pyrophosphohydrolase (EC 3.6.1.-, 3.6.1.19), encoded by WP_099594885.1.
- ATP + trdrd -> H2O + dATP + trdox in the cytosol. 2'-Deoxyadenosine 5'-triphosphate:oxydized-thioredoxin 2'-oxidoreductase (EC 1.17.4.2), encoded by WP_099571425.1.
- 5-Hydroxy-2-oxo-4-ureido-2,5-dihydro-1H-imidazole-5-carboxylate -> (R)-Allantoin + CO2 in the cytosol. rxn04457, no gene assigned.
- ATP + GDP -> ADP + GTP in the cytosol. ATP:GDP phosphotransferase (EC 2.7.4.6), no gene assigned.
- ATP + Adenosine -> ADP + AMP + H+ in the cytosol. ATP:adenosine 5'-phosphotransferase (EC 2.7.1.20, 2.7.1.74), no gene assigned.